mutant_bioA (IdunBurgos/SteadierCom-Case-Studies): Nucleotide Salvage Pathway
Organism: an organism or community that the file does not name
150 reactions and 99 genes.
The model file names no subsystems; reactions are grouped by the subsystem or pathway that their identifiers have in BiGG, VMH, KEGG or MetaCyc, so a group may be only a fragment of its pathway.

reaction | equation | compartment | EC | gene rule | PMID
Nucleoside diphosphatase  GDP | GDP + H2O -> GMP + H+ + Phosphate | cytosol | 3.6.1.6, 3.6.1.5, 3.6.1.42 | nudJ or yibQ | -
5'-nucleotidase (GMP) | GMP + H2O -> Guanosine + Phosphate | cytosol | 3.1.3.5 | umpG or yrfG or yfdR or umpH | -
Purine-nucleoside phosphorylase (Guanosine) | Guanosine + Phosphate <-> Guanine + Alpha-D-Ribose 1-phosphate | cytosol | 2.4.2.15, 2.4.2.1 | xapA or deoD | -
Guanine deaminase | Guanine + H2O + H+ -> Ammonium + Xanthine | cytosol | 3.5.4.3 | guaD | -
Xanthine phosphoribosyltransferase | 5-Phospho-alpha-D-ribose 1-diphosphate + Xanthine -> Diphosphate + Xanthosine 5'-phosphate | cytosol | 2.4.2.8, 2.4.2.22 | gpt | -
5'-nucleotidase (XMP) | H2O + Xanthosine 5'-phosphate -> Phosphate + Xanthosine | cytosol | 3.1.3.5 | umpG | -
Purine-nucleoside phosphorylase (Xanthosine) | Phosphate + Xanthosine <-> Alpha-D-Ribose 1-phosphate + Xanthine | cytosol | 2.4.2.1, 2.4.2.- | xapA | -
Pyrimidine-nucleoside phosphorylase (uracil) | Phosphate + Uridine <-> Alpha-D-Ribose 1-phosphate + Uracil | cytosol | 2.4.2.3, 2.4.2.2 | udp | -
Purine-nucleoside phosphorylase (Adenosine) | Adenosine + Phosphate <-> Adenine + Alpha-D-Ribose 1-phosphate | cytosol | 2.4.2.1 | deoD | -
Purine-nucleoside phosphorylase (Deoxyadenosine) | Deoxyadenosine + Phosphate <-> 2-Deoxy-D-ribose 1-phosphate + Adenine | cytosol | 2.4.2.1 | deoD | -
Deoxyuridine phosphorylase | Deoxyuridine + Phosphate <-> 2-Deoxy-D-ribose 1-phosphate + Uracil | cytosol | 2.4.2.3, 2.4.2.1, 2.4.2.4, 2.4.2.2 | deoA or deoD | -
Thymidine phosphorylase | Phosphate + Thymidine <-> 2-Deoxy-D-ribose 1-phosphate + Thymine | cytosol | 2.4.2.4, 2.4.2.2 | deoA | -
Purine-nucleoside phosphorylase (Deoxyinosine) | Deoxyinosine + Phosphate <-> 2-Deoxy-D-ribose 1-phosphate + Hypoxanthine | cytosol | 2.4.2.1, 2.4.2.4 | deoD or xapA | -
Purine-nucleoside phosphorylase (Deoxyguanosine) | Deoxyguanosine + Phosphate <-> 2-Deoxy-D-ribose 1-phosphate + Guanine | cytosol | 2.4.2.1, 2.4.2.4 | xapA or deoD | -
Guanine phosphoribosyltransferase | Guanine + 5-Phospho-alpha-D-ribose 1-diphosphate -> GMP + Diphosphate | cytosol | 2.4.2.8, 2.4.2.7, 2.4.2.22 | hpt or gpt | -
Guanylate kinase (GMP:ATP) | ATP + GMP <-> ADP + GDP | cytosol | 2.7.4.8 | gmk | -
Hypoxanthine phosphoribosyltransferase (Hypoxanthine) | Hypoxanthine + 5-Phospho-alpha-D-ribose 1-diphosphate -> IMP + Diphosphate | cytosol | 2.4.2.8 | gpt or hpt | -
5'-nucleotidase (IMP) | H2O + IMP -> Inosine + Phosphate | cytosol | 3.1.3.5, 3.1.3.99 | umpG or yrfG | -
Purine-nucleoside phosphorylase (Inosine) | Inosine + Phosphate <-> Hypoxanthine + Alpha-D-Ribose 1-phosphate | cytosol | 2.4.2.15, 2.4.2.1 | xapA or deoD | -
Hypoxanthine dehydrogenase | H2O + Hypoxanthine + NAD+ -> H+ + NADH + Xanthine | cytosol | 1.17.1.4 | xdhA and xdhB and xdhC | -
Xanthine dehydrogenase | H2O + NAD+ + Xanthine -> H+ + NADH + Urate | cytosol | 1.17.1.4 | xdhA and xdhB and xdhC | -
Insosine kinase | ATP + Inosine -> ADP + H+ + IMP | cytosol | 2.7.1.73 | gsk | -
Inosine hydrolase | H2O + Inosine -> Hypoxanthine + D-Ribose | cytosol | 3.2.2.8, 3.2.2.2, 3.2.2.1 | rihC | -
Uracil phosphoribosyltransferase | 5-Phospho-alpha-D-ribose 1-diphosphate + Uracil -> Diphosphate + UMP | cytosol | 2.4.2.9 | upp | -
5'-nucleotidase (UMP) | H2O + UMP -> Phosphate + Uridine | cytosol | 3.1.3.5 | umpG or yjjG or umpH | -
Uridine kinase  ATPUridine | ATP + Uridine -> ADP + H+ + UMP | cytosol | 2.7.1.48, 2.7.1.213 | udk | -
UMP kinase | ATP + UMP <-> ADP + UDP | cytosol | 2.7.4.4, 2.7.4.22, 2.7.4.14 | cmk or pyrH | -
Uridine kinase (GTP:Uridine) | GTP + Uridine -> GDP + H+ + UMP | cytosol | 2.7.1.48 | udk | -
Dihydrouracil dehydrogenase (NAD) | 5,6-dihydrouracil + NAD+ <-> H+ + NADH + Uracil | cytosol | 1.3.1.1 | preA and preT | -
Pyrimidine oxygenase | H+ + NADH + O2 + Uracil -> NAD+ + Ureidoacrylate peracid | cytosol | - | rutF and rutA | -
Peroxyureidoacrylate hydrolase | H2O + Ureidoacrylate peracid -> Carbamate + H+ + Peroxyaminoacrylate | cytosol | 3.5.1.110 | rutB | -
Carbamate deaminase | Carbamate + 2 H+ -> CO2 + Ammonium | cytosol | 4.2.1.104, 3.5.1.110 | none (spontaneous) | -
Peroxyaminoacrylate reductase | NADH + Peroxyaminoacrylate -> 3-Aminoacrylate + H2O + NAD+ | cytosol | - | rutC | -
3-aminoacrylate hydrolase | 3-Aminoacrylate + H2O + H+ -> Malonate semialdehyde + Ammonium | cytosol | 3.5.1.- | rutD | -
Malonic semialdehyde reductase | H+ + Malonate semialdehyde + NADPH -> 3-Hydroxypropanoate + NADP+ | cytosol | 1.1.1.298, 1.1.1.- | rutE or ydfG | -
Adenine phosphoribosyltransferase | Adenine + 5-Phospho-alpha-D-ribose 1-diphosphate -> AMP + Diphosphate | cytosol | 2.4.2.8, 2.4.2.7 | apt | -
Adenine deaminase | Adenine + H2O + H+ -> Hypoxanthine + Ammonium | cytosol | 3.5.4.2 | adeD | -
Xanthosine hydrolase | H2O + Xanthosine -> D-Ribose + Xanthine | cytosol | 3.2.2.1 | rihC | -
Guanosine kinase | ATP + Guanosine -> ADP + GMP + H+ | cytosol | 2.7.1.73 | gsk | -
Nucleoside diphosphatase  UDP | H2O + UDP -> H+ + Phosphate + UMP | cytosol | 3.6.1.6, 3.6.1.5, 3.1.3.2, 3.6.1.9 | yibQ | -
Nucleoside triphosphate pyrophosphorylase (gtp) | GTP + H2O -> GMP + H+ + Diphosphate | cytosol | 3.6.1.8, 3.6.1.-, 3.6.1.9 | mutT or mazG | -
Nucleoside triphosphate tripolyhydrolase | GTP + H2O -> Guanosine + Inorganic triphosphate | cytosol | - | dgt | -
Ribonucleoside-diphosphate reductase (ADP) | ADP + Reduced thioredoxin -> DADP + H2O + Oxidized thioredoxin | cytosol | 1.17.4.1 | (trxC and nrdA and nrdB) or (trxA and nrdA and nrdB) | -
Nucleoside-diphosphate kinase (ATP:dADP) | ATP + DADP <-> ADP + DATP | cytosol | 2.7.4.6 | adk or ndk | -
DATP amine hydrolysis (spontaneous) | DATP + H2O + H+ -> DITP(4-) + Ammonium | cytosol | - | none (spontaneous) | -
Nucleoside triphosphate pyrophosphorylase (ditp) | DITP(4-) + H2O -> DIMP C10H12N4O7P + H+ + Diphosphate | cytosol | 3.6.1.66, 3.6.1.- | rdgB | -
5'-nucleotidase (dIMP) | DIMP C10H12N4O7P + H2O -> Deoxyinosine + Phosphate | cytosol | - | umpG or yfbR or yrfG or yfdR | -
Nucleoside-triphosphatase (dITP) | DITP(4-) + H2O -> DIDP; 2'-deoxyinosine-5'-diphosphate(3-) + H+ + Phosphate | cytosol | - | yjjX | -
Nucleoside triphosphate pyrophosphorylase (datp) | DATP + H2O -> DAMP + H+ + Diphosphate | cytosol | 3.6.1.19, 3.6.1.9 | nudB or mazG | -
5'-nucleotidase (dAMP) | DAMP + H2O -> Deoxyadenosine + Phosphate | cytosol | 3.1.3.5, 3.1.3.89 | umpG or yfbR or yfdR | -
Deoxyadenosine deaminase | Deoxyadenosine + H2O + H+ -> Deoxyinosine + Ammonium | cytosol | 3.5.4.4 | add | -
Deoxyadenylate kinase | ATP + DAMP <-> ADP + DADP | cytosol | 2.7.4.11, 2.7.4.13, 2.7.4.3 | adk | -
Ribonucleoside-diphosphate reductase (UDP) | Reduced thioredoxin + UDP -> DUDP + H2O + Oxidized thioredoxin | cytosol | 1.17.4.1 | (trxA and nrdA and nrdB) or (nrdA and nrdB and trxC) | -
Nucleoside-diphosphate kinase (ATP:dUDP) | ATP + DUDP <-> ADP + DUTP | cytosol | 2.7.4.6 | adk or ndk | -
DUTP diphosphatase | DUTP + H2O -> DUMP + H+ + Diphosphate | cytosol | 3.6.1.-, 3.6.1.23, 3.6.1.9 | dut or nudI | -
Thymidylate synthase | DUMP + 5,10-Methylenetetrahydrofolate -> 7,8-Dihydrofolate + DTMP | cytosol | 2.1.1.45 | thyA | -
5'-nucleotidase (dTMP) | DTMP + H2O -> Phosphate + Thymidine | cytosol | 3.1.3.35, 3.1.3.89, 3.1.3.5 | umpG or yjjG or yfbR or yfdR | -
Thymidine kinase (ATP:thymidine) | ATP + Thymidine -> ADP + DTMP + H+ | cytosol | 2.7.1.145, 2.7.1.21 | tdk | -
DTMP kinase | ATP + DTMP <-> ADP + DTDP | cytosol | 2.7.4.13, 2.7.4.12, 2.7.4.9 | tmk | -
Nucleoside-diphosphate kinase (ATP:dTDP) | ATP + DTDP <-> ADP + DTTP | cytosol | 2.7.4.6 | adk or ndk | -
Nucleoside triphosphate pyrophosphorylase (dttp) | DTTP + H2O -> DTMP + H+ + Diphosphate | cytosol | 3.6.1.19, 3.6.1.9 | mazG or nudI or yhdE | -
RE2954 | DTDP + H+ + Phosphoenolpyruvate -> DTTP + Pyruvate | cytosol | - | pykA | -
5'-nucleotidase (dUMP) | DUMP + H2O -> Deoxyuridine + Phosphate | cytosol | 3.1.3.5, 3.1.3.89 | umpG or yjjG or yfbR or yfdR | -
Deoxyuridine kinase (ATP:Deoxyuridine) | ATP + Deoxyuridine -> ADP + DUMP + H+ | cytosol | 2.7.1.145, 2.7.1.21 | tdk | -
5'-nucleotidase (CMP) | CMP + H2O -> Cytidine + Phosphate | cytosol | 3.1.3.5, 3.1.3.91 | umpG or umpH | -
Cytidine kinase (GTP) | Cytidine + GTP -> CMP + GDP + H+ | cytosol | 2.7.1.48, 2.7.1.213 | udk | -
ATP:cytidine 5'-phosphotransferase | ATP + Cytidine -> ADP + CMP + H+ | cytosol | 2.7.1.48, 2.7.1.213 | udk | -
Cytidine deaminase | Cytidine + H2O + H+ -> Ammonium + Uridine | cytosol | 3.5.4.5 | cdd | -
CMP nucleosidase | CMP + H2O -> Cytosine + Alpha-D-Ribose 5-phosphate | cytosol | 3.2.2.10 | - | -
Cytosine deaminase | Cytosine + H2O + H+ -> Ammonium + Uracil | cytosol | 3.5.4.1 | codA | -
5'-nucleotidase (AMP) | AMP + H2O -> Adenosine + Phosphate | cytosol | 3.1.3.5 | umpG or yfdR or yrfG or umpH | -
Adenosine deaminase | Adenosine + H2O + H+ -> Inosine + Ammonium | cytosol | 3.5.4.4 | add | -
Adenosine kinase | Adenosine + ATP -> ADP + AMP + H+ | cytosol | 2.7.1.74, 2.7.1.20 | adk | -
Adenylate kinase | AMP + ATP <-> 2 ADP | cytosol | 2.7.4.3 | adk | -
Nucleoside-diphosphate kinase (ATP:UDP) | ATP + UDP <-> ADP + UTP | cytosol | 2.7.4.6 | adk or ndk | -
Nucleoside triphosphate pyrophosphorylase (utp) | H2O + UTP -> H+ + Diphosphate + UMP | cytosol | 3.6.1.8, 3.6.1.9 | mazG or yhdE | -
Ribonucleoside-triphosphate reductase (UTP) (flavodoxin) | 2 Flavodoxin reduced + 2 H+ + UTP -> DUTP + 2 Flavodoxin semi oxidized + H2O | cytosol | - | (fpr and fldA and nrdD and nrdG) or (fpr and fldB and nrdD and nrdG) or (fldA and nrdD) or (fldB and nrdD) | -
Nucleoside-diphosphate kinase (ATP:GDP) | ATP + GDP <-> ADP + GTP | cytosol | 2.7.4.6 | adk or ndk | -
ADPribose diphosphatase | ADPribose + H2O -> AMP + 2 H+ + Alpha-D-Ribose 5-phosphate | cytosol | 3.6.1.13 | nudE or nudF | -
AMP nucleosidase | AMP + H2O -> Adenine + Alpha-D-Ribose 5-phosphate | cytosol | 3.2.2.4 | amn | -
Nucleoside triphosphate pyrophosphorylase (atp) | ATP + H2O -> AMP + H+ + Diphosphate | cytosol | 3.6.1.8, 3.6.1.9 | mazG or ycaO | -
Nicotinate-nucleotide adenylyltransferase | ATP + H+ + Nicotinate D-ribonucleotide <-> Deamino-NAD+ + Diphosphate | cytosol | 2.7.7.18, 2.7.7.1 | nadD | -
Ap5A hydrolase | P1,P5-Bis(5'-adenosyl) pentaphosphate + H2O -> ADP + ATP + 2 H+ | cytosol | 3.6.1.61 | apaH | -
Adenylate cyclase | ATP -> CAMP + Diphosphate | cytosol | 4.6.1.1 | cyaA | -
3',5'-cyclic-nucleotide phosphodiesterase | CAMP + H2O -> AMP + H+ | cytosol | 3.1.4.53, 3.1.4.17 | dosP or cpdA | -
Nucleoside-triphosphatase (GTP) | GTP + H2O -> GDP + H+ + Phosphate | cytosol | 3.6.1.5, 3.6.5.5, 3.6.1.15, 3.6.5.3, 3.6.5.1, 3.6.5.2, 3.6.5.6, 3.6.5.4 | rsgA or yjiA or hypB or argK or yeiR or selB or hflX | -
Adentylate kinase (GTP) | AMP + GTP <-> ADP + GDP | cytosol | 2.7.4.10, 2.7.4.4 | adk | -
Gp4G hydrolase | P1,P4-Bis(5'-guanosyl) tetraphosphate + H2O -> 2 GDP + 2 H+ | cytosol | - | apaH | -
Nucleoside-triphosphatase (GTP) (periplasm) | GTP + H2O -> GDP + H+ + Phosphate | periplasm | 3.6.1.5, 3.6.5.5, 3.6.1.15, 3.6.5.3, 3.6.5.1, 3.6.5.2, 3.6.5.6, 3.6.5.4 | appA | -
Cytidylate kinase (CMP) | ATP + CMP <-> ADP + CDP | cytosol | 2.7.4.25, 2.7.4.14 | cmk | -
CDP phosphohydrolase | CDP + H2O -> CMP + H+ + Phosphate | cytosol | 3.6.1.6, 3.6.1.5 | yibQ | -
Ribonucleoside-diphosphate reductase (CDP) | CDP + Reduced thioredoxin -> DCDP + H2O + Oxidized thioredoxin | cytosol | 1.17.4.1 | (trxA and nrdA and nrdB) or (trxC and nrdA and nrdB) | -
Nucleoside-diphosphate kinase (ATP:dCDP) | ATP + DCDP <-> ADP + DCTP | cytosol | 2.7.4.6 | adk or ndk | -
Nucleoside triphosphate pyrophosphorylase (dctp) | DCTP + H2O -> DCMP + H+ + Diphosphate | cytosol | 3.6.1.9, 3.6.1.12, 3.6.1.65 | nudI or mazG or nudG | -
Cytidylate kinase (dCMP) | ATP + DCMP <-> ADP + DCDP | cytosol | 2.7.4.13, 2.7.4.14, 2.7.4.25 | cmk | -
5'-nucleotidase (dCMP) | DCMP + H2O -> Deoxycytidine + Phosphate | cytosol | 3.1.3.5, 3.1.3.89 | umpG or yfbR or yfdR | -
Deoxycytidine deaminase | Deoxycytidine + H2O + H+ -> Deoxyuridine + Ammonium | cytosol | 3.5.4.5 | cdd | -
DCTP deaminase | DCTP + H2O + H+ -> DUTP + Ammonium | cytosol | 3.5.4.13 | dcd | -
Nucleoside-diphosphate kinase (ATP:CDP) | ATP + CDP <-> ADP + CTP | cytosol | 2.7.4.6 | ndk or adk | -
Nucleoside triphosphate pyrophosphorylase (ctp) | CTP + H2O -> CMP + H+ + Diphosphate | cytosol | 3.6.1.8, 3.6.1.9, 3.6.1.65 | nudG or mazG | -
Nucleoside-triphosphatase (CTP) | CTP + H2O -> CDP + H+ + Phosphate | cytosol | 3.6.1.5, 3.6.1.15 | rsgA | -
Ribonucleoside-diphosphate reductase (CDP) (glutaredoxin) | CDP + Glutaredoxin (reduced) -> DCDP + Glutaredoxin (oxidized) + H2O | cytosol | - | (grxA and nrdE and nrdF) or (nrdE and nrdF and grxC) or (nrdE and nrdF and grxB) or (nrdE and nrdF and grxD) | -
Pyruvate kinase(4) | CDP + H+ + Phosphoenolpyruvate -> CTP + Pyruvate | cytosol | 2.7.1.40 | pykA | -
Ribonucleoside-triphosphate reductase (CTP) (flavodoxin) | CTP + 2 Flavodoxin reduced + 2 H+ -> DCTP + 2 Flavodoxin semi oxidized + H2O | cytosol | - | (fpr and fldA and nrdD and nrdG) or (fpr and fldB and nrdD and nrdG) or (fldB and nrdD) or (fldA and nrdD) | -
5'-nucleotidase (dGMP) | DGMP + H2O -> Deoxyguanosine + Phosphate | periplasm | 3.1.3.5, 3.1.3.89 | aphA or ushA | -
Ribonucleoside-diphosphate reductase (UDP) (glutaredoxin) | Glutaredoxin (reduced) + UDP -> DUDP + Glutaredoxin (oxidized) + H2O | cytosol | - | (grxA and nrdE and nrdF) or (nrdE and nrdF and grxC) or (nrdE and nrdF and grxD) or (nrdE and nrdF and grxB) | -
Ribonucleoside-diphosphate reductase (ADP) (glutaredoxin) | ADP + Glutaredoxin (reduced) -> DADP + Glutaredoxin (oxidized) + H2O | cytosol | - | (nrdE and nrdF and grxB) or (nrdE and nrdF and grxC) or (grxA and nrdE and nrdF) or (nrdE and nrdF and grxD) | -
Ribonucleoside-diphosphate reductase (GDP) (glutaredoxin) | GDP + Glutaredoxin (reduced) -> DGDP + Glutaredoxin (oxidized) + H2O | cytosol | - | (grxA and nrdE and nrdF) or (nrdE and nrdF and grxB) or (nrdE and nrdF and grxD) or (nrdE and nrdF and grxC) | -
Nucleoside-diphosphate kinase (ATP:dGDP) | ATP + DGDP <-> ADP + DGTP | cytosol | 2.7.4.6 | adk or ndk | -
Nucleoside triphosphate pyrophosphorylase (dgtp) | DGTP + H2O -> DGMP + H+ + Diphosphate | cytosol | 3.6.1.-, 3.6.1.19, 3.6.1.9 | mutT or mazG | -
Deoxyguanylate kinase (dGMP:ATP) | ATP + DGMP <-> ADP + DGDP | cytosol | 2.7.4.13, 2.7.4.12, 2.7.4.8 | gmk | -
5'-nucleotidase (dGMP) | DGMP + H2O -> Deoxyguanosine + Phosphate | cytosol | 3.1.3.5, 3.1.3.89 | umpG or yfbR or yrfG or yfdR | -
Nucleoside triphosphate tripolyhydrolase | DGTP + H2O -> Deoxyguanosine + Inorganic triphosphate | cytosol | 3.1.5.1 | dgt | -
Guanylate cyclase | GTP -> 3',5'-Cyclic GMP + Diphosphate | cytosol | 4.6.1.2, 4.6.1.1 | - | -
3',5'-cyclic-nucleotide phosphodiesterase | 3',5'-Cyclic GMP + H2O -> GMP + H+ | cytosol | 3.1.4.35, 3.1.4.17 | dosP | -
2',3'-cyclic-nucleotide phosphodiesterase (UMP) (periplasm) | 2',3'-Cyclic UMP + H2O -> 3 UMP + H+ | periplasm | 3.1.4.16 | cpdB | -
3'-nucleotidase (UMP) (periplasm) | 3 UMP + H2O -> Phosphate + Uridine | periplasm | 3.1.3.6 | cpdB or phoA | -
2',3'-cyclic-nucleotide phosphodiesterase (CMP) (periplasm) | 2',3'-Cyclic CMP + H2O -> 3 CMP + H+ | periplasm | 3.1.4.16 | cpdB | -
3'-nucleotidase (CMP) (periplasm) | 3 CMP + H2O -> Cytidine + Phosphate | periplasm | 3.1.3.6 | cpdB or phoA or phoA | -
2',3'-cyclic-nucleotide phosphodiesterase (GMP) (periplasm) | 2',3'-Cyclic GMP + H2O -> Guanosine 3 phosphate + H+ | periplasm | 3.1.4.16 | cpdB | -
3'-nucleotidase (GMP) (periplasm) | Guanosine 3 phosphate + H2O -> Guanosine + Phosphate | periplasm | 3.1.3.6 | cpdB or phoA | -
ATP amine hydrolysis (spontaneous) | ATP + H2O + H+ -> ITP + Ammonium | cytosol | 3.5.4.17, 3.5.4.18 | none (spontaneous) | -
Adentylate kinase (ITP) | AMP + ITP <-> ADP + IDP | cytosol | - | adk | -
Nucleoside triphosphate pyrophosphorylase (itp) | H2O + ITP -> H+ + IMP + Diphosphate | cytosol | 3.6.1.8, 3.6.1.-, 3.6.1.9 | rdgB | -
Nucleoside-triphosphatase (ITP) | H2O + ITP -> H+ + IDP + Phosphate | cytosol | 3.6.1.5 | rsgA or yjjX | -
GTP amine hydrolysis (spontaneous) | GTP + H2O + H+ -> Ammonium + XTP | cytosol | - | none (spontaneous) | -
Nucleoside triphosphate pyrophosphorylase (xtp) | H2O + XTP -> H+ + Diphosphate + Xanthosine 5'-phosphate | cytosol | 3.6.1.66, 3.6.1.- | rdgB | -
Nucleoside-triphosphatase (XTP) | H2O + XTP -> H+ + Phosphate + XDP | cytosol | 3.6.1 | yjjX | -
5'-nucleotidase (XMP) | H2O + Xanthosine 5'-phosphate -> Phosphate + Xanthosine | periplasm | 3.1.3.5 | aphA or ushA | -
5'-nucleotidase (dUMP) | DUMP + H2O -> Deoxyuridine + Phosphate | periplasm | 3.1.3.5, 3.1.3.89 | ushA or aphA | -
5'-nucleotidase (UMP) | H2O + UMP -> Phosphate + Uridine | periplasm | 3.1.3.5 | aphA or ushA or phoA | -
5'-nucleotidase (dCMP) | DCMP + H2O -> Deoxycytidine + Phosphate | periplasm | 3.1.3.5, 3.1.3.89 | ushA or aphA | -
5'-nucleotidase (CMP) | CMP + H2O -> Cytidine + Phosphate | periplasm | 3.1.3.5, 3.1.3.91 | ushA or aphA or phoA | -
5'-nucleotidase (dTMP) | DTMP + H2O -> Phosphate + Thymidine | periplasm | 3.1.3.35, 3.1.3.89, 3.1.3.5 | aphA or ushA | -
5'-nucleotidase (dAMP) | DAMP + H2O -> Deoxyadenosine + Phosphate | periplasm | 3.1.3.5, 3.1.3.89 | ushA or aphA | -
5'-nucleotidase (AMP) | AMP + H2O -> Adenosine + Phosphate | periplasm | 3.1.3.5 | ushA or aphA or phoA | -
5'-nucleotidase (GMP) | GMP + H2O -> Guanosine + Phosphate | periplasm | 3.1.3.5 | ushA or aphA or phoA | -
5'-nucleotidase (dIMP) (periplasm) | DIMP C10H12N4O7P + H2O -> Deoxyinosine + Phosphate | periplasm | - | ushA or aphA | -
2',3'-cyclic-nucleotide phosphodiesterase (AMP) (periplasm) | 2',3'-Cyclic AMP + H2O -> 3 AMP + H+ | periplasm | 3.1.4.16 | cpdB | -
3'-nucleotidase (AMP) (periplasm) | 3 AMP + H2O -> Adenosine + Phosphate | periplasm | 3.1.3.6 | cpdB or phoA | -
Ribonucleoside-diphosphate reductase (GDP) | GDP + Reduced thioredoxin -> DGDP + H2O + Oxidized thioredoxin | cytosol | 1.17.4.1 | (trxA and nrdA and nrdB) or (trxC and nrdA and nrdB) | -
5'-nucleotidase (IMP) | H2O + IMP -> Inosine + Phosphate | periplasm | 3.1.3.5, 3.1.3.99 | ushA or aphA | -
Diguanylate cyclase | 2 GTP -> Cyclic diguanosine monophosphate + 2 Diphosphate | cytosol | - | ydaM or yeaP or dgcZ or ycdT or dosC | -
Linear diguanylate phosphodiesterase | 5-Phosphoguanylyl(3->5)guanosine + H2O -> 2 GMP + H+ | cytosol | - | gmr | -
Ribonucleoside-triphosphate reductase (ATP) (flavodoxin) | ATP + 2 Flavodoxin reduced + 2 H+ -> DATP + 2 Flavodoxin semi oxidized + H2O | cytosol | - | (fpr and fldA and nrdD and nrdG) or (fpr and fldB and nrdD and nrdG) or (fldA and nrdD) or (fldB and nrdD) | -
Ribonucleoside-triphosphate reductase (GTP) (flavodoxin) | 2 Flavodoxin reduced + GTP + 2 H+ -> DGTP + 2 Flavodoxin semi oxidized + H2O | cytosol | - | (fpr and fldB and nrdD and nrdG) or (fldB and nrdD) or (fpr and fldA and nrdD and nrdG) or (fldA and nrdD) | -
Ap4A synthetase | 2 ATP + H+ -> P1,P4-Bis(5'-adenosyl) tetraphosphate + Diphosphate | cytosol | 2.7.7 | lysU | -
Ap4A hydrolase | P1,P4-Bis(5'-adenosyl) tetraphosphate + H2O -> 2 ADP + 2 H+ | cytosol | 3.6.1.41 | apaH | -
Pyruvate kinase(2) | H+ + Phosphoenolpyruvate + UDP -> Pyruvate + UTP | cytosol | 2.7.1.40 | pykA | -
Pyruvate kinase(3) | GDP + H+ + Phosphoenolpyruvate -> GTP + Pyruvate | cytosol | 2.7.1.40 | pykA | -

Genes: udk, gpt, hpt, adk, ndk, udp, deoA, deoD, nudJ, yibQ, mutT, mazG, dgt, xapA, trxC, nrdA, nrdB, trxA, thyA, tdk, gsk, umpG, yjjG, umpH, yfbR, yfdR, cmk, pyrH, upp, yrfG, apt, add, adeD, guaD, gmk, tmk, nudE, nudF, amn, nudI, nudG, ycaO, yhdE, cdd, dcd, codA, nadD, apaH, cyaA, rsgA, yjiA, hypB, argK, yeiR, selB, hflX, appA, aphA, ushA, grxA, nrdE, nrdF, grxC, grxB, grxD, cpdB, phoA, rdgB, rihC, nudB, xdhA, xdhB, xdhC, dut, dosP, cpdA, yjjX, preA, preT, ydaM, yeaP, dgcZ, ycdT, dosC, rutD, gmr, fpr, fldA, nrdD, nrdG, fldB, rutE, ydfG, pykA, rutB, lysU, rutC, rutF, rutA